Pathway: Dioxin degradation - Mycobacterium sp. djl-10
KEGG pathway myj00621
Organism: Mycobacterium sp. djl-10 (Prokaryotes > Bacteria > Actinomycetota > Mycobacterium)
Derived from the reference map by orthology, which does not show that the pathway is active here.
Only part of this genome's gene assignments is listed here.
Class: Metabolism > Xenobiotics biodegradation and metabolism

[Reactions]
- 4-Hydroxy-2-oxopentanoate => Pyruvate + Acetaldehyde. Acetaldehyde + Pyruvate <=> 4-Hydroxy-2-oxopentanoate (R00750, EC 4.1.3.39). Catalysed by 4-hydroxy 2-oxovalerate aldolase: BCA37_26040.
